A KEGG organism pathway
Organism: Sphingorhabdus sp. SMR4y (Prokaryotes > Bacteria > Alphaproteobacteria > Sphingorhabdus)
Projected from a reference pathway through KEGG orthologs, so not all of it need apply to this organism.

Interactions and regulation (reference wiring, genes placed by orthology)
  ampC inhibits beta-Lactam antibiotics.
  beta-Lactam antibiotics inhibits pbpF/mrcA/pbpG, mrdA, ftsI and the complex of mdtC group (mdtC, acrB, bepE, mdtB) + acrE/acrA/mdtA + bepC/ttgI.
  beta-Lactam antibiotics indirectly activates SPHFLASMR4Y_01208 [ampG] and oppA group (oppA, oppB, oppC, glnQ).
  beta-Lactam antibiotics activates mecR1.
  mecR1 inhibits blaI.
  blaI represses expression of smeA.
  oppA group indirectly activates nagZ.
  nagZ indirectly inhibits blaI.
  SPHFLASMR4Y_01208 [ampG] indirectly activates nagZ.
  smeA inhibits beta-Lactam antibiotics.
  SPHFLASMR4Y_02716 [bla2] inhibits beta-Lactam antibiotics.

Genes
  SPHFLASMR4Y_01208: muropeptide transporter [K08218]
  nagZ (SPHFLASMR4Y_00065): beta-hexosaminidase [K01207; EC 3.2.1.52]
  ampC (SPHFLASMR4Y_01958): beta-lactamase [K01467; EC 3.5.2.6]
  oppA (SPHFLASMR4Y_03249): periplasmic oligopeptide-binding protein [K15580]
  oppB (SPHFLASMR4Y_01845): oligopeptide transport system permease protein OppB [K15581]
  oppC (SPHFLASMR4Y_01844): oligopeptide transport system permease protein OppC [K15582]
  glnQ (SPHFLASMR4Y_01843): glutamine ABC transporter ATP-binding protein [K10823, K15583]
  mecR1 (SPHFLASMR4Y_03235): methicillin resistance mecR1 protein [K02172]
  blaI (SPHFLASMR4Y_03234): penicillinase repressor [K02171]
  smeA (SPHFLASMR4Y_03323): carbapenem-hydrolyzing beta-lactamase Sme-1 [K17836; EC 3.5.2.6]
  acrE (SPHFLASMR4Y_00418): multidrug export protein AcrE [K03585]
  acrA (SPHFLASMR4Y_00788): multidrug efflux pump subunit AcrA [K03585]
  mdtA (SPHFLASMR4Y_02021): multidrug resistance protein MdtA [K03585]
  mdtA (SPHFLASMR4Y_02081): multidrug resistance protein MdtA [K03585]
  acrA (SPHFLASMR4Y_03116): multidrug efflux pump subunit AcrA [K03585]
  mdtC (SPHFLASMR4Y_00419): multidrug resistance protein MdtC [K18138]
  acrB (SPHFLASMR4Y_00789): multidrug efflux pump subunit AcrB [K18138]
  bepE (SPHFLASMR4Y_02020): efflux pump membrane transporter BepE [K18138]
  mdtB (SPHFLASMR4Y_02082): multidrug resistance protein MdtB [K18138]
  mdtC (SPHFLASMR4Y_03117): multidrug resistance protein MdtC [K18138]
  ttgI (SPHFLASMR4Y_00790): toluene efflux pump outer membrane protein TtgI [K18139]
  bepC (SPHFLASMR4Y_03160): outer membrane efflux protein BepC [K12340]
  pbpF (SPHFLASMR4Y_00022): penicillin-binding protein 1F [K05366; EC 2.4.99.28, 3.4.16.4]
  mrcA (SPHFLASMR4Y_00543): penicillin-binding protein 1A [K05366; EC 2.4.99.28, 3.4.16.4]
  pbpG (SPHFLASMR4Y_02281): penicillin-binding protein 2D [K05366; EC 2.4.99.28, 3.4.16.4]
  mrdA (SPHFLASMR4Y_00946): penicillin-binding protein 2 [K05515; EC 3.4.16.4]
  ftsI (SPHFLASMR4Y_00083): peptidoglycan synthase FtsI [K03587; EC 3.4.16.4]
  SPHFLASMR4Y_02716: metallo-beta-lactamase L1 type 3 [K17837; EC 3.5.2.6]

Name of this pathway: beta-Lactam resistance - Sphingorhabdus sp. SMR4y
KEGG pathway sfla01501
Class: Human Diseases > Drug resistance: antimicrobial

Modules complete in this genome
  beta-Lactam resistance, Bla system (M00627)
